Chloroalkane and chloroalkene degradation in Bifidobacterium animalis subsp. lactis (strain AD011)
Subsystem of Path2Models BMID000000141331, a genome-scale metabolic model of Bifidobacterium animalis subsp. lactis (strain AD011). It holds 3 reactions and 3 genes.
The model assigns no subsystems; reactions are grouped by the KEGG pathway of their KEGG reaction, so a group may be only a fragment of its pathway. Arrows are two-way because the pipeline did not curate directions.

reaction | equation | compartment | EC | gene rule | PMID
MNXR15972_i: trans-3-Chloro-2-propene-1-ol:NAD+ oxidoreductase | H(+) + NADH(2-) + trans-3-Chloroallyl aldehyde <=> 3-chloroprop-2-en-1-ol + NAD(+) | intracellular | 1.1.1.1 | BLA_0116 or BLA_0358 | -
MNXR15973_i: cis-3-chloro-2-propene-1-ol:NAD+ oxidoreductase | H(+) + NADH(2-) + cis-3-Chloroallyl aldehyde <=> cis-3-chloroprop-2-en-1-ol + NAD(+) | intracellular | 1.1.1.1 | BLA_0116 or BLA_0358 | -
MNXR9912_i: Chloroacetic acid halidohydrolase | H(+) + glycolate + Cl(-) <=> chloroacetate + H2O | intracellular | 3.8.1.10, 3.8.1.2, 3.8.1.3, 3.8.1.9 | BLA_0456 | -

Genes: BLA_0116, BLA_0358, BLA_0456